Cardiolipin Biosynthesis CL(15:0/15:1(9Z)/16:0/18:1(9Z)) (SMP0010782, PW011640)

Organism: Saccharomyces cerevisiae
Category: Metabolite Pathway / Metabolic

Description:
The biosynthesis of cardiolipin (CL) begins in the endoplasmic reticulum. Glycerone phosphate interacts with an NADPH resulting in the release of NADP and glycerol 3-phosphate. Glycerol 3-phosphate reacts with glycerol-3-phosphate O-acyltransferase resulting in the release of 1-acyl-sn-glycerol 3-phosphate (lysophosphatidic acid or LysoPA). The resulting compound reacts with an acyl-CoA via lysophosphatidate acyltransferase, resulting in the release of a phosphatidic acid (PA or 1,2-diacyl-sn-glycerol 3-phosphate). Phosphatidic acid is transported to the mitochondrial outer membrane. Once in, it gets transported into the mitochondrial inner membrane. The phosphatidic acid reacts with cytidine triphosphate through a phosphatidate cytidyltransferase resulting in the release of a CDP-diacylglycerol (CDP-DG). The resulting compound reacts with a glycerol 3-phosphate through a CDP-diacylglycerol-glycerol-3-phosphate 3-phosphatidyltransferase resulting in the release of cytidine monophosphate and phosphatidylglycerophosphate (PGP). PGP reacts with phosphatidylglycerophosphatase GEP4 resulting in the release of phosphatidylglycerol (PG). PG reacts with a CDP-DG through a cardiolipin synthase resulting in the release of CL and cytidine monophosphate. Cardiolipin remodelling begins with the removal of an acyl chain to form 1-monolysocardiolipin (1-MLCL) via the lipase Cld1p. This is followed by the enzyme Taz1p transferring an acyl chain from a phospholipid (e.g. phosphatidylcholine) to reform cardiolipin.

Reactions:
1. Hydrogen Ion + Glycerone phosphate + NADPH => NADP + Glycerol 3-phosphate
2. (2E)-Hexadecenoyl-CoA + Glycerol 3-phosphate => Coenzyme A + 1-palmitoylglycerol 3-phosphate; enzyme: Glycerol-3-phosphate O-acyltransferase (GPT2, SCT1)
3. Palmityl-CoA + 1-palmitoylglycerol 3-phosphate => Coenzyme A + PA(15:0/15:1(9Z)); enzyme: oleoyl-CoA: lysophosphatidate acyltransferase (LOA1, ALE1, TGL4, SLC1, TGL5)
4. Transport: PA(15:0/15:1(9Z)) [Mitochondrial Outer Membrane] => PA(15:0/15:1(9Z)) [Inner Membrane]; transporter: Ups1/Mdm35p heterodimer (UPS1, MDM35)
5. Transport: PA(15:0/15:1(9Z)) [Endoplasmic Reticulum] => PA(15:0/15:1(9Z)) [Mitochondrial Outer Membrane]; transporter: ERMES COMPLEX (MMM1, MDM12, MDM10, MDM34)
6. PA(15:0/15:1(9Z)) + Cytidine triphosphate + Hydrogen Ion => CDP-DG(15:0/15:1(9Z)) + Pyrophosphate; enzyme: Phosphatidate cytidylyltransferase (CDS1, TAM41); EC 2.7.7.41
7. CDP-DG(15:0/15:1(9Z)) + Glycerol 3-phosphate => PGP(15:0/15:1(9Z)) + Cytidine monophosphate + Hydrogen Ion; enzyme: CDP-diacylglycerol--glycerol-3-phosphate 3-phosphatidyltransferase (PGS1); EC 2.7.8.5
8. PGP(15:0/15:1(9Z)) + Water => PG(15:0/15:1(9Z)) + Phosphate; enzyme: Phosphatidylglycerophosphatase GEP4, mitochondrial (GEP4); EC 3.1.3.27
9. PG(15:0/15:1(9Z)) + CDP-DG(16:0/18:1(9Z)) => Cytidine monophosphate + CL(15:0/15:1(9Z)/16:0/18:1(9Z)) + Hydrogen Ion; enzyme: Cardiolipin synthase (CMP-forming) (CRD1); EC 2.7.8.41
10. CL(15:0/15:1(9Z)/16:0/18:1(9Z)) => CL(15:0/15:1(9Z)/16:0/18:1(9Z)) (the change is not specified)
11. CL(15:0/15:1(9Z)/16:0/18:1(9Z)) => 1-MLCL(0:0/15:0/15:1(9Z)/16:0); enzyme: lipase Cldp1 (CENPK1137D_3078)
12. 1-MLCL(0:0/15:0/15:1(9Z)/16:0) => 2-MLCL(15:0/15:1(9Z)/16:0/0:0)
13. 2-MLCL(15:0/15:1(9Z)/16:0/0:0) => 2-MLCL(15:0/15:1(9Z)/16:0/0:0) (the change is not specified)
14. 2-MLCL(15:0/15:1(9Z)/16:0/0:0) => CL(15:0/15:1(9Z)/16:0/18:1(9Z)); enzyme: transacylase Taz1p (CENPK1137D_1833)

Proteins:
Glycerol-3-phosphate O-acyltransferase 2 (GPT2, P36148); Glycerol-3-phosphate O-acyltransferase 1 (SCT1, P32784); acyl-CoA:lyso-phospholipid acyltransferase (ALE1, Q08548); Probable 1-acyl-sn-glycerol-3-phosphate acyltransferase (SLC1, P33333); Lipase 4 (TGL4, P36165); Lysophosphatidic acid:oleoyl-CoA acyltransferase 1 (LOA1, Q06508); Lipase 5 (TGL5, Q12043); CDP-diacylglycerol--glycerol-3-phosphate 3-phosphatidyltransferase (PGS1, P25578); Phosphatidate cytidylyltransferase, mitochondrial (TAM41, P53230); Phosphatidylglycerophosphatase GEP4, mitochondrial (GEP4, P38812); Protein UPS1, mitochondrial (UPS1, Q05776); Mitochondrial distribution and morphology protein 34 (MDM34, P53083); Phosphatidate cytidylyltransferase (CDS1, P38221); Mitochondrial distribution and morphology protein 35 (MDM35, O60200); Maintenance of mitochondrial morphology protein 1 (MMM1, P41800); Mitochondrial distribution and morphology protein 10 (MDM10, P18409); Mitochondrial distribution and morphology protein 12 (MDM12, Q92328); Cardiolipin synthase (CMP-forming) (CRD1, Q07560); lipase Cldp1 (CENPK1137D_3078, N1P9W4); transacylase Taz1p (CENPK1137D_1833, N1NWI7)

Metabolites:
(2E)-Hexadecenoyl-CoA; 1-MLCL(0:0/15:0/15:1(9Z)/16:0); 1-palmitoylglycerol 3-phosphate; 2-MLCL(15:0/15:1(9Z)/16:0/0:0); CDP-DG(15:0/15:1(9Z)); CDP-DG(16:0/18:1(9Z)); CL(15:0/15:1(9Z)/16:0/18:1(9Z)); Coenzyme A; Cytidine monophosphate; Cytidine triphosphate; Glycerol 3-phosphate; Glycerone phosphate; Hydrogen Ion; NADP; NADPH; PA(15:0/15:1(9Z)); PG(15:0/15:1(9Z)); PGP(15:0/15:1(9Z)); Palmityl-CoA; Phosphate; Pyrophosphate; Water

References:
PMID 8196651, PMID 7961476, PMID 15210723, PMID 7476212, PMID 8789261, PMID 9169874, PMID 11544256, PMID 8196765, PMID 24374639, PMID 7608137, PMID 1332308, PMID 8972579, PMID 8203164